Carnitine shuttle (endoplasmic reticular) in Homo sapiens
Subsystem of Generic genome-scale metabolic model of Homo sapiens (QuantitativeBiology/ai-hackathon-humangem), a genome-scale metabolic model of Homo sapiens. It holds 131 reactions and 6 genes.

reaction | equation | compartment | EC | gene rule | PMID
Acetyl-CoA:carnitine O-acetyltransferase | CoA + O-acetylcarnitine ⇌ acetyl-CoA + L-carnitine | endoplasmic reticulum | 2.3.1.7 | CRAT | 14598172, 2351134, 6361812, 8132483
solute carrier (L-carnitine) | L-carnitine [cytosol] + O-acetylcarnitine [endoplasmic reticulum] ⇌ L-carnitine [endoplasmic reticulum] + O-acetylcarnitine [cytosol] | several | - | SLC22A5 | 14598172, 18406340, 6361812, 8132483, 1735445, 1988962, 2351134, 2355017, 7892212
solute carrier (L-carnitine) | L-carnitine [cytosol] + malonyl-carnitine [endoplasmic reticulum] ⇌ L-carnitine [endoplasmic reticulum] + malonyl-carnitine [cytosol] | several | - | SLC25A20 | 14598172, 18406340, 6361812, 8132483, 1735445, 1988962, 2351134, 2355017, 7892212
palmitoyl-CoA:L-carnitine O-palmitoyltransferase | CoA + malonyl-carnitine ⇌ L-carnitine + malonyl-CoA | endoplasmic reticulum | 2.3.1.7 | CRAT | 1735445, 1988962, 2355017, 6361812, 7892212
solute carrier (dodecanoylcarnitine) | dodecanoylcarnitine [endoplasmic reticulum] + L-carnitine [cytosol] ⇌ dodecanoylcarnitine [cytosol] + L-carnitine [endoplasmic reticulum] | several | - | SLC22A5 | -
carnitine O-acetyltransferase (dodecanoylcarnitine) | CoA + dodecanoylcarnitine ⇌ lauroyl-CoA + L-carnitine | endoplasmic reticulum | 2.3.1.7 | CRAT | -
solute carrier (L-carnitine) | L-carnitine [cytosol] + tridecanoylcarnitine [endoplasmic reticulum] ⇌ L-carnitine [endoplasmic reticulum] + tridecanoylcarnitine [cytosol] | several | - | SLC22A5 | -
carnitine O-acetyltransferase (tridecanoylcarnitine) | CoA + tridecanoylcarnitine ⇌ L-carnitine + tridecanoyl-CoA | endoplasmic reticulum | 2.3.1.7 | CRAT | -
solute carrier (L-carnitine) | L-carnitine [cytosol] + tetradecanoylcarnitine [endoplasmic reticulum] ⇌ L-carnitine [endoplasmic reticulum] + tetradecanoylcarnitine [cytosol] | several | - | SLC22A5 | -
carnitine O-acetyltransferase (tetradecanoylcarnitine) | CoA + tetradecanoylcarnitine ⇌ L-carnitine + myristoyl-CoA | endoplasmic reticulum | 2.3.1.7 | CRAT | -
solute carrier (L-carnitine) | L-carnitine [cytosol] + tetradecenoylcarnitine(5) [endoplasmic reticulum] ⇌ L-carnitine [endoplasmic reticulum] + tetradecenoylcarnitine(5) [cytosol] | several | - | SLC22A5 | -
carnitine O-acetyltransferase ((9E)-tetradecenoyl-CoA) | (9E)-tetradecenoyl-CoA + L-carnitine ⇌ CoA + tetradecenoylcarnitine(5) | endoplasmic reticulum | 2.3.1.7 | CRAT | -
solute carrier (L-carnitine) | L-carnitine [cytosol] + tetradecenoylcarnitine(7) [endoplasmic reticulum] ⇌ L-carnitine [endoplasmic reticulum] + tetradecenoylcarnitine(7) [cytosol] | several | - | SLC22A5 | -
carnitine O-acetyltransferase ((7Z)-tetradecenoyl-CoA) | (7Z)-tetradecenoyl-CoA + L-carnitine ⇌ CoA + tetradecenoylcarnitine(7) | endoplasmic reticulum | 2.3.1.7 | CRAT | -
solute carrier (L-carnitine) | L-carnitine [cytosol] + tetradecenoylcarnitine(9) [endoplasmic reticulum] ⇌ L-carnitine [endoplasmic reticulum] + tetradecenoylcarnitine(9) [cytosol] | several | - | SLC22A5 | -
carnitine O-acetyltransferase (5-tetradecenoyl-CoA) | 5-tetradecenoyl-CoA + L-carnitine ⇌ CoA + tetradecenoylcarnitine(9) | endoplasmic reticulum | 2.3.1.7 | CRAT | -
solute carrier (L-carnitine) | L-carnitine [cytosol] + pentadecanoylcarnitine [endoplasmic reticulum] ⇌ L-carnitine [endoplasmic reticulum] + pentadecanoylcarnitine [cytosol] | several | - | SLC22A5 | -
carnitine O-acetyltransferase (pentadecanoylcarnitine) | CoA + pentadecanoylcarnitine ⇌ L-carnitine + pentadecanoyl-CoA | endoplasmic reticulum | 2.3.1.7 | CRAT | -
solute carrier (L-carnitine) | L-carnitine [cytosol] + L-palmitoylcarnitine [endoplasmic reticulum] ⇌ L-carnitine [endoplasmic reticulum] + L-palmitoylcarnitine [cytosol] | several | - | SLC22A5 | 14598172, 18406340, 6361812, 8132483, 1735445, 1988962, 2351134, 2355017, 7892212, 9399886
palmitoyl-CoA:L-carnitine O-palmitoyltransferase | CoA + L-palmitoylcarnitine ⇌ L-carnitine + palmitoyl-CoA | endoplasmic reticulum | 2.3.1.7 | CRAT | 1735445, 1988962, 2355017, 6361812, 7892212, 7711730
solute carrier (hexadecenoylcarnitine(9)) | hexadecenoylcarnitine(9) [endoplasmic reticulum] + L-carnitine [cytosol] ⇌ hexadecenoylcarnitine(9) [cytosol] + L-carnitine [endoplasmic reticulum] | several | - | SLC22A5 | -
carnitine O-acetyltransferase (7-hexadecenoyl-CoA) | 7-hexadecenoyl-CoA + L-carnitine ⇌ CoA + hexadecenoylcarnitine(9) | endoplasmic reticulum | 2.3.1.7 | CRAT | -
solute carrier (L-carnitine) | L-carnitine [cytosol] + palmitoleoyl-carnitine [endoplasmic reticulum] ⇌ L-carnitine [endoplasmic reticulum] + palmitoleoyl-carnitine [cytosol] | several | - | SLC22A5 | 14598172, 18406340, 6361812, 8132483, 1735445, 1988962, 2351134, 2355017, 7892212
palmitoyl-CoA:L-carnitine O-palmitoyltransferase | CoA + palmitoleoyl-carnitine ⇌ L-carnitine + palmitoleoyl-CoA | endoplasmic reticulum | 2.3.1.7 | CRAT | 1735445, 1988962, 2355017, 6361812, 7892212
solute carrier (heptadecanoylcarnitine) | heptadecanoylcarnitine [endoplasmic reticulum] + L-carnitine [cytosol] ⇌ heptadecanoylcarnitine [cytosol] + L-carnitine [endoplasmic reticulum] | several | - | SLC22A5 | -
carnitine O-acetyltransferase (heptadecanoylcarnitine) | CoA + heptadecanoylcarnitine ⇌ heptadecanoyl-CoA + L-carnitine | endoplasmic reticulum | 2.3.1.7 | CRAT | -
solute carrier (heptadecenoylcarnitine(7)) | heptadecenoylcarnitine(7) [endoplasmic reticulum] + L-carnitine [cytosol] ⇌ heptadecenoylcarnitine(7) [cytosol] + L-carnitine [endoplasmic reticulum] | several | - | SLC22A5 | -
carnitine O-acetyltransferase ((10Z)-heptadecenoyl-CoA) | (10Z)-heptadecenoyl-CoA + L-carnitine ⇌ CoA + heptadecenoylcarnitine(7) | endoplasmic reticulum | 2.3.1.7 | CRAT | -
solute carrier (heptadecenoylcarnitine(8)) | heptadecenoylcarnitine(8) [endoplasmic reticulum] + L-carnitine [cytosol] ⇌ heptadecenoylcarnitine(8) [cytosol] + L-carnitine [endoplasmic reticulum] | several | - | SLC22A5 | -
carnitine O-acetyltransferase (9-heptadecenoyl-CoA) | 9-heptadecenoyl-CoA + L-carnitine ⇌ CoA + heptadecenoylcarnitine(8) | endoplasmic reticulum | 2.3.1.7 | CRAT | -
solute carrier (L-carnitine) | L-carnitine [cytosol] + stearoylcarnitine [endoplasmic reticulum] ⇌ L-carnitine [endoplasmic reticulum] + stearoylcarnitine [cytosol] | several | - | SLC22A5 | -
carnitine O-acetyltransferase (stearoylcarnitine) | CoA + stearoylcarnitine ⇌ L-carnitine + stearoyl-CoA | endoplasmic reticulum | 2.3.1.7 | CRAT | -
solute carrier (L-carnitine) | L-carnitine [cytosol] + octadecenoylcarnitine(5) [endoplasmic reticulum] ⇌ L-carnitine [endoplasmic reticulum] + octadecenoylcarnitine(5) [cytosol] | several | - | SLC22A5 | -
carnitine O-acetyltransferase ((13Z)-octadecenoyl-CoA) | (13Z)-octadecenoyl-CoA + L-carnitine ⇌ CoA + octadecenoylcarnitine(5) | endoplasmic reticulum | 2.3.1.7 | CRAT | -
solute carrier (L-carnitine) | L-carnitine [cytosol] + (11Z)-octadecenoylcarnitine [endoplasmic reticulum] ⇌ L-carnitine [endoplasmic reticulum] + (11Z)-octadecenoylcarnitine [cytosol] | several | - | SLC22A5 | -
carnitine O-acetyltransferase (octadecenoylcarnitine(7)) | CoA + (11Z)-octadecenoylcarnitine ⇌ cis-vaccenoyl-CoA + L-carnitine | endoplasmic reticulum | 2.3.1.7 | CRAT | -
solute carrier (L-carnitine) | L-carnitine [endoplasmic reticulum] + L-oleoylcarnitine [cytosol] → L-carnitine [cytosol] + L-oleoylcarnitine [endoplasmic reticulum] | several | - | SLC22A5 | 14598172, 18406340, 6361812, 8132483, 1735445, 1988962, 2351134, 2355017, 7892212
solute carrier (L-carnitine) | L-carnitine [cytosol] + (7Z)-octadecenoylcarnitine [endoplasmic reticulum] ⇌ L-carnitine [endoplasmic reticulum] + (7Z)-octadecenoylcarnitine [cytosol] | several | - | SLC22A5 | -
carnitine O-acetyltransferase (L-oleoylcarnitine) | CoA + L-oleoylcarnitine ⇌ L-carnitine + oleoyl-CoA | endoplasmic reticulum | 2.3.1.7 | CRAT | 1735445, 1988962, 2355017, 6361812, 7892212
solute carrier ((9E)-octadecenoylcarnitine) | (9E)-octadecenoylcarnitine [cytosol] + L-carnitine [endoplasmic reticulum] → (9E)-octadecenoylcarnitine [endoplasmic reticulum] + L-carnitine [cytosol] | several | - | SLC22A5 | -
carnitine O-acetyltransferase ((9E)-octadecenoylcarnitine) | (9E)-octadecenoylcarnitine + CoA → (9E)-octadecenoyl-CoA + L-carnitine | endoplasmic reticulum | 2.3.1.7 | CRAT | -
carnitine O-acetyltransferase ((7Z)-octadecenoyl-CoA) | (7Z)-octadecenoyl-CoA + L-carnitine ⇌ CoA + (7Z)-octadecenoylcarnitine | endoplasmic reticulum | 2.3.1.7 | CRAT | -
solute carrier ((6Z,9Z)-octadecadienoylcarnitine) | (6Z,9Z)-octadecadienoylcarnitine [cytosol] + L-carnitine [endoplasmic reticulum] → (6Z,9Z)-octadecadienoylcarnitine [endoplasmic reticulum] + L-carnitine [cytosol] | several | - | SLC22A5 | -
carnitine O-acetyltransferase ((6Z,9Z)-octadecadienoylcarnitine) | (6Z,9Z)-octadecadienoylcarnitine + CoA → (6Z,9Z)-octadecadienoyl-CoA + L-carnitine | endoplasmic reticulum | 2.3.1.7 | CRAT | -
solute carrier (L-carnitine) | L-carnitine [cytosol] + nonadecanoylcarnitine [endoplasmic reticulum] ⇌ L-carnitine [endoplasmic reticulum] + nonadecanoylcarnitine [cytosol] | several | - | SLC22A5 | -
carnitine O-acetyltransferase (nonadecanoylcarnitine) | CoA + nonadecanoylcarnitine ⇌ L-carnitine + nonadecanoyl-CoA | endoplasmic reticulum | 2.3.1.7 | CRAT | -
solute carrier (eicosanoylcarnitine) | eicosanoylcarnitine [endoplasmic reticulum] + L-carnitine [cytosol] ⇌ eicosanoylcarnitine [cytosol] + L-carnitine [endoplasmic reticulum] | several | - | SLC22A5 | -
carnitine O-acetyltransferase (eicosanoylcarnitine) | CoA + eicosanoylcarnitine ⇌ eicosanoyl-CoA + L-carnitine | endoplasmic reticulum | 2.3.1.7 | CRAT | -
solute carrier (eicosenoylcarnitine(9)) | eicosenoylcarnitine(9) [endoplasmic reticulum] + L-carnitine [cytosol] ⇌ eicosenoylcarnitine(9) [cytosol] + L-carnitine [endoplasmic reticulum] | several | - | SLC22A5 | -
carnitine O-acetyltransferase ((11Z)-eicosenoyl-CoA) | (11Z)-eicosenoyl-CoA + L-carnitine ⇌ CoA + eicosenoylcarnitine(9) | endoplasmic reticulum | 2.3.1.7 | CRAT | -
solute carrier (eicosenoylcarnitine(11)) | eicosenoylcarnitine(11) [endoplasmic reticulum] + L-carnitine [cytosol] ⇌ eicosenoylcarnitine(11) [cytosol] + L-carnitine [endoplasmic reticulum] | several | - | SLC22A5 | -
carnitine O-acetyltransferase (9-eicosenoyl-CoA) | 9-eicosenoyl-CoA + L-carnitine ⇌ CoA + eicosenoylcarnitine(11) | endoplasmic reticulum | 2.3.1.7 | CRAT | -
solute carrier (eicosenoylcarnitine(7)) | eicosenoylcarnitine(7) [endoplasmic reticulum] + L-carnitine [cytosol] ⇌ eicosenoylcarnitine(7) [cytosol] + L-carnitine [endoplasmic reticulum] | several | - | SLC22A5 | -
carnitine O-acetyltransferase ((13Z)-eicosenoyl-CoA) | (13Z)-eicosenoyl-CoA + L-carnitine ⇌ CoA + eicosenoylcarnitine(7) | endoplasmic reticulum | 2.3.1.7 | CRAT | -
solute carrier ((8Z,11Z)-eicosadienoylcarnitine) | (8Z,11Z)-eicosadienoylcarnitine [cytosol] + L-carnitine [endoplasmic reticulum] ⇌ (8Z,11Z)-eicosadienoylcarnitine [endoplasmic reticulum] + L-carnitine [cytosol] | several | - | SLC22A5 | -
carnitine O-acetyltransferase ((8Z,11Z)-eicosadienoyl-CoA) | (8Z,11Z)-eicosadienoyl-CoA + L-carnitine ⇌ (8Z,11Z)-eicosadienoylcarnitine + CoA | endoplasmic reticulum | 2.3.1.7 | CRAT | -
solute carrier ((5Z,8Z,11Z)-eicosatrienoylcarnitine) | (5Z,8Z,11Z)-eicosatrienoylcarnitine [cytosol] + L-carnitine [endoplasmic reticulum] ⇌ (5Z,8Z,11Z)-eicosatrienoylcarnitine [endoplasmic reticulum] + L-carnitine [cytosol] | several | - | SLC22A5 | -
carnitine O-acetyltransferase ((5Z,8Z,11Z)-eicosatrienoyl-CoA) | (5Z,8Z,11Z)-eicosatrienoyl-CoA + L-carnitine ⇌ (5Z,8Z,11Z)-eicosatrienoylcarnitine + CoA | endoplasmic reticulum | 2.3.1.7 | CRAT | -
solute carrier (heneicosanoylcarnitine) | heneicosanoylcarnitine [endoplasmic reticulum] + L-carnitine [cytosol] ⇌ heneicosanoylcarnitine [cytosol] + L-carnitine [endoplasmic reticulum] | several | - | SLC22A5 | -
carnitine O-acetyltransferase (heneicosanoylcarnitine) | CoA + heneicosanoylcarnitine ⇌ heneicosanoyl-CoA + L-carnitine | endoplasmic reticulum | 2.3.1.7 | CRAT | -
solute carrier (docosanoylcarnitine) | docosanoylcarnitine [endoplasmic reticulum] + L-carnitine [cytosol] ⇌ docosanoylcarnitine [cytosol] + L-carnitine [endoplasmic reticulum] | several | - | SLC22A5 | -
carnitine O-acetyltransferase (docosanoylcarnitine) | CoA + docosanoylcarnitine ⇌ docosanoyl-CoA + L-carnitine | endoplasmic reticulum | 2.3.1.7 | CRAT | -
solute carrier (docosenoylcarnitine) | docosenoylcarnitine [endoplasmic reticulum] + L-carnitine [cytosol] ⇌ docosenoylcarnitine [cytosol] + L-carnitine [endoplasmic reticulum] | several | - | SLC22A5 | -
carnitine O-acetyltransferase ((13Z)-docosenoyl-CoA) | (13Z)-docosenoyl-CoA + L-carnitine ⇌ CoA + docosenoylcarnitine | endoplasmic reticulum | 2.3.1.7 | CRAT | -
solute carrier (docosenoylcarnitine(11)) | docosenoylcarnitine(11) [endoplasmic reticulum] + L-carnitine [cytosol] ⇌ docosenoylcarnitine(11) [cytosol] + L-carnitine [endoplasmic reticulum] | several | - | SLC22A5 | -
carnitine O-acetyltransferase ((11Z)-docosenoyl-CoA) | (11Z)-docosenoyl-CoA + L-carnitine ⇌ CoA + docosenoylcarnitine(11) | endoplasmic reticulum | 2.3.1.7 | CRAT | -
solute carrier (L-carnitine) | L-carnitine [cytosol] + octadecatrienoylcarnitine [endoplasmic reticulum] ⇌ L-carnitine [endoplasmic reticulum] + octadecatrienoylcarnitine [cytosol] | several | - | SLC22A5 | -
carnitine O-acetyltransferase (octadecatrienoylcarnitine) | CoA + octadecatrienoylcarnitine ⇌ L-carnitine + linolenoyl-CoA | endoplasmic reticulum | 2.3.1.7 | CRAT | -
solute carrier ((6Z,9Z,12Z,15Z)-octadecatetraenoylcarnitine) | (6Z,9Z,12Z,15Z)-octadecatetraenoylcarnitine [cytosol] + L-carnitine [endoplasmic reticulum] ⇌ (6Z,9Z,12Z,15Z)-octadecatetraenoylcarnitine [endoplasmic reticulum] + L-carnitine [cytosol] | several | - | SLC22A5 | -
carnitine O-acetyltransferase ((6Z,9Z,12Z,15Z)-octadecatetraenoyl-CoA) | (6Z,9Z,12Z,15Z)-octadecatetraenoyl-CoA + L-carnitine ⇌ (6Z,9Z,12Z,15Z)-octadecatetraenoylcarnitine + CoA | endoplasmic reticulum | 2.3.1.7 | CRAT | -
solute carrier ((8Z,11Z,14Z,17Z)-eicosatetraenoylcarnitine) | (8Z,11Z,14Z,17Z)-eicosatetraenoylcarnitine [cytosol] + L-carnitine [endoplasmic reticulum] ⇌ (8Z,11Z,14Z,17Z)-eicosatetraenoylcarnitine [endoplasmic reticulum] + L-carnitine [cytosol] | several | - | SLC22A5 | -
carnitine O-acetyltransferase ((8Z,11Z,14Z,17Z)-eicosatetraenoyl-CoA) | (8Z,11Z,14Z,17Z)-eicosatetraenoyl-CoA + L-carnitine ⇌ (8Z,11Z,14Z,17Z)-eicosatetraenoylcarnitine + CoA | endoplasmic reticulum | 2.3.1.7 | CRAT | -
solute carrier ((5Z,8Z,11Z,14Z,17Z)-eicosapentaenoylcarnitine) | (5Z,8Z,11Z,14Z,17Z)-eicosapentaenoylcarnitine [cytosol] + L-carnitine [endoplasmic reticulum] ⇌ (5Z,8Z,11Z,14Z,17Z)-eicosapentaenoylcarnitine [endoplasmic reticulum] + L-carnitine [cytosol] | several | - | SLC22A5 | -
carnitine O-acetyltransferase ((5Z,8Z,11Z,14Z,17Z)-eicosapentaenoyl-CoA) | (5Z,8Z,11Z,14Z,17Z)-eicosapentaenoyl-CoA + L-carnitine ⇌ (5Z,8Z,11Z,14Z,17Z)-eicosapentaenoylcarnitine + CoA | endoplasmic reticulum | 2.3.1.7 | CRAT | -
solute carrier ((7Z,10Z,13Z,16Z,19Z)-docosapentaenoylcarnitine) | (7Z,10Z,13Z,16Z,19Z)-docosapentaenoylcarnitine [cytosol] + L-carnitine [endoplasmic reticulum] ⇌ (7Z,10Z,13Z,16Z,19Z)-docosapentaenoylcarnitine [endoplasmic reticulum] + L-carnitine [cytosol] | several | - | SLC22A5 | -
carnitine O-acetyltransferase ((7Z,10Z,13Z,16Z,19Z)-docosapentaenoyl-CoA) | (7Z,10Z,13Z,16Z,19Z)-docosapentaenoyl-CoA + L-carnitine ⇌ (7Z,10Z,13Z,16Z,19Z)-docosapentaenoylcarnitine + CoA | endoplasmic reticulum | 2.3.1.7 | CRAT | -
solute carrier (docosahexaenoylcarnitine) | docosahexaenoylcarnitine [endoplasmic reticulum] + L-carnitine [cytosol] ⇌ docosahexaenoylcarnitine [cytosol] + L-carnitine [endoplasmic reticulum] | several | - | SLC22A5 | -
carnitine O-acetyltransferase ((4Z,7Z,10Z,13Z,16Z,19Z)-docosahexaenoyl-CoA) | (4Z,7Z,10Z,13Z,16Z,19Z)-docosahexaenoyl-CoA + L-carnitine ⇌ CoA + docosahexaenoylcarnitine | endoplasmic reticulum | 2.3.1.7 | CRAT | -
solute carrier ((11Z,14Z,17Z)-eicosatrienoylcarnitine) | (11Z,14Z,17Z)-eicosatrienoylcarnitine [cytosol] + L-carnitine [endoplasmic reticulum] ⇌ (11Z,14Z,17Z)-eicosatrienoylcarnitine [endoplasmic reticulum] + L-carnitine [cytosol] | several | - | SLC22A5 | -
carnitine O-acetyltransferase ((11Z,14Z,17Z)-eicosatrienoyl-CoA) | (11Z,14Z,17Z)-eicosatrienoyl-CoA + L-carnitine ⇌ (11Z,14Z,17Z)-eicosatrienoylcarnitine + CoA | endoplasmic reticulum | 2.3.1.7 | CRAT | -
solute carrier (13,16,19-docosatrienoylcarnitine) | 13,16,19-docosatrienoylcarnitine [cytosol] + L-carnitine [endoplasmic reticulum] ⇌ 13,16,19-docosatrienoylcarnitine [endoplasmic reticulum] + L-carnitine [cytosol] | several | - | SLC22A5 | -
carnitine O-acetyltransferase (13,16,19-docosatrienoyl-CoA) | 13,16,19-docosatrienoyl-CoA + L-carnitine ⇌ 13,16,19-docosatrienoylcarnitine + CoA | endoplasmic reticulum | 2.3.1.7 | CRAT | -
solute carrier (10,13,16,19-docosatetraenoylcarnitine) | 10,13,16,19-docosatetraenoylcarnitine [cytosol] + L-carnitine [endoplasmic reticulum] ⇌ 10,13,16,19-docosatetraenoylcarnitine [endoplasmic reticulum] + L-carnitine [cytosol] | several | - | SLC22A5 | -
carnitine O-acetyltransferase (10,13,16,19-docosatetraenoyl-CoA) | 10,13,16,19-docosatetraenoyl-CoA + L-carnitine ⇌ 10,13,16,19-docosatetraenoylcarnitine + CoA | endoplasmic reticulum | 2.3.1.7 | CRAT | -
solute carrier (12,15,18,21-tetracosatetraenoylcarnitine) | 12,15,18,21-tetracosatetraenoylcarnitine [cytosol] + L-carnitine [endoplasmic reticulum] ⇌ 12,15,18,21-tetracosatetraenoylcarnitine [endoplasmic reticulum] + L-carnitine [cytosol] | several | - | SLC22A5 | -
carnitine O-acetyltransferase (12,15,18,21-tetracosatetraenoyl-CoA) | 12,15,18,21-tetracosatetraenoyl-CoA + L-carnitine ⇌ 12,15,18,21-tetracosatetraenoylcarnitine + CoA | endoplasmic reticulum | 2.3.1.7 | CRAT | -
solute carrier (L-carnitine) | L-carnitine [cytosol] + linoleic-carnitine [endoplasmic reticulum] ⇌ L-carnitine [endoplasmic reticulum] + linoleic-carnitine [cytosol] | several | - | SLC22A5 | -
palmitoyl-CoA:L-carnitine O-palmitoyltransferase | CoA + linoleic-carnitine ⇌ L-carnitine + linoleoyl-CoA | endoplasmic reticulum | 2.3.1.7 | CRAT | -
solute carrier (gamma-linolenoylcarnitine) | gamma-linolenoylcarnitine [endoplasmic reticulum] + L-carnitine [cytosol] ⇌ gamma-linolenoylcarnitine [cytosol] + L-carnitine [endoplasmic reticulum] | several | - | SLC22A5 | -
carnitine O-acetyltransferase (gamma-linolenoylcarnitine) | CoA + gamma-linolenoylcarnitine ⇌ gamma-linolenoyl-CoA + L-carnitine | endoplasmic reticulum | 2.3.1.7 | CRAT | -
solute carrier (eicosatrienoylcarnitine) | eicosatrienoylcarnitine [endoplasmic reticulum] + L-carnitine [cytosol] ⇌ eicosatrienoylcarnitine [cytosol] + L-carnitine [endoplasmic reticulum] | several | - | SLC22A5 | -
carnitine O-acetyltransferase (eicosatrienoylcarnitine) | CoA + eicosatrienoylcarnitine ⇌ dihomo-gamma-linolenoyl-CoA + L-carnitine | endoplasmic reticulum | 2.3.1.7 | CRAT | -
solute carrier (arachidonyl-carnitine) | arachidonyl-carnitine [endoplasmic reticulum] + L-carnitine [cytosol] ⇌ arachidonyl-carnitine [cytosol] + L-carnitine [endoplasmic reticulum] | several | - | SLC22A5 | -
palmitoyl-CoA:L-carnitine O-palmitoyltransferase | arachidonyl-carnitine + CoA ⇌ arachidonoyl-CoA + L-carnitine | endoplasmic reticulum | 2.3.1.7 | CRAT | -
solute carrier (L-carnitine) | L-carnitine [cytosol] + docosatetraenoylcarnitine [endoplasmic reticulum] ⇌ L-carnitine [endoplasmic reticulum] + docosatetraenoylcarnitine [cytosol] | several | - | SLC22A5 | -
carnitine O-acetyltransferase ((7Z,10Z,13Z,16Z)-docosatetraenoyl-CoA) | (7Z,10Z,13Z,16Z)-docosatetraenoyl-CoA + L-carnitine ⇌ CoA + docosatetraenoylcarnitine | endoplasmic reticulum | 2.3.1.7 | CRAT | -
solute carrier ((4Z,7Z,10Z,13Z,16Z)-docosapentaenoylcarnitine) | (4Z,7Z,10Z,13Z,16Z)-docosapentaenoylcarnitine [cytosol] + L-carnitine [endoplasmic reticulum] ⇌ (4Z,7Z,10Z,13Z,16Z)-docosapentaenoylcarnitine [endoplasmic reticulum] + L-carnitine [cytosol] | several | - | SLC22A5 | -
carnitine O-acetyltransferase ((4Z,7Z,10Z,13Z,16Z)-docosapentaenoyl-CoA) | (4Z,7Z,10Z,13Z,16Z)-docosapentaenoyl-CoA + L-carnitine ⇌ (4Z,7Z,10Z,13Z,16Z)-docosapentaenoylcarnitine + CoA | endoplasmic reticulum | 2.3.1.7 | CRAT | -
solute carrier (eicosadienoylcarnitine) | eicosadienoylcarnitine [endoplasmic reticulum] + L-carnitine [cytosol] ⇌ eicosadienoylcarnitine [cytosol] + L-carnitine [endoplasmic reticulum] | several | - | SLC22A5 | -
carnitine O-acetyltransferase ((11Z,14Z)-eicosadienoyl-CoA) | (11Z,14Z)-eicosadienoyl-CoA + L-carnitine ⇌ CoA + eicosadienoylcarnitine | endoplasmic reticulum | 2.3.1.7 | CRAT | -
solute carrier ((13Z,16Z)-docosadienoylcarnitine) | (13Z,16Z)-docosadienoylcarnitine [cytosol] + L-carnitine [endoplasmic reticulum] ⇌ (13Z,16Z)-docosadienoylcarnitine [endoplasmic reticulum] + L-carnitine [cytosol] | several | - | SLC22A5 | -
carnitine O-acetyltransferase ((13Z,16Z)-docosadienoyl-CoA) | (13Z,16Z)-docosadienoyl-CoA + L-carnitine ⇌ (13Z,16Z)-docosadienoylcarnitine + CoA + H+ | endoplasmic reticulum | 2.3.1.7 | CRAT | -
solute carrier (10,13,16-docosatrienoylcarnitine) | 10,13,16-docosatrienoylcarnitine [cytosol] + L-carnitine [endoplasmic reticulum] ⇌ 10,13,16-docosatrienoylcarnitine [endoplasmic reticulum] + L-carnitine [cytosol] | several | - | SLC22A5 | -
carnitine O-acetyltransferase (10,13,16-docosatrienoyl-CoA) | 10,13,16-docosatrienoyl-CoA + L-carnitine ⇌ 10,13,16-docosatrienoylcarnitine + CoA | endoplasmic reticulum | 2.3.1.7 | CRAT | -
carnitine O-palmitoyltransferase (tricosanoylcarnitine) | CoA + tricosanoylcarnitine ⇌ L-carnitine + tricosanoyl-CoA | cytosol | 2.3.1.21 | CPT1A or CPT1C or CPT1B | -
solute carrier (L-carnitine) | L-carnitine [cytosol] + tricosanoylcarnitine [endoplasmic reticulum] ⇌ L-carnitine [endoplasmic reticulum] + tricosanoylcarnitine [cytosol] | several | - | SLC22A5 | -
carnitine O-acetyltransferase (tricosanoylcarnitine) | CoA + tricosanoylcarnitine ⇌ L-carnitine + tricosanoyl-CoA | endoplasmic reticulum | 2.3.1.7 | CRAT | -
solute carrier (L-carnitine) | L-carnitine [cytosol] + tetracosanoylcarnitine [endoplasmic reticulum] ⇌ L-carnitine [endoplasmic reticulum] + tetracosanoylcarnitine [cytosol] | several | - | SLC22A5 | -
carnitine O-acetyltransferase (tetracosanoylcarnitine) | CoA + tetracosanoylcarnitine ⇌ L-carnitine + tetracosanoyl-CoA | endoplasmic reticulum | 2.3.1.7 | CRAT | -
solute carrier ((15Z)-tetracosenoylcarnitine) | (15Z)-tetracosenoylcarnitine [cytosol] + L-carnitine [endoplasmic reticulum] ⇌ (15Z)-tetracosenoylcarnitine [endoplasmic reticulum] + L-carnitine [cytosol] | several | - | SLC22A5 | -
carnitine O-acetyltransferase ((15Z)-tetracosenoyl-CoA) | (15Z)-tetracosenoyl-CoA + L-carnitine ⇌ (15Z)-tetracosenoylcarnitine + CoA | endoplasmic reticulum | 2.3.1.7 | CRAT | -
carnitine O-palmitoyltransferase (tetracosanoylcarnitine) | CoA + tetracosanoylcarnitine ⇌ L-carnitine + tetracosanoyl-CoA | cytosol | 2.3.1.21 | CPT1A or CPT1C or CPT1B | -
carnitine O-palmitoyltransferase ((15Z)-tetracosenoyl-CoA) | (15Z)-tetracosenoyl-CoA + L-carnitine ⇌ (15Z)-tetracosenoylcarnitine + CoA | cytosol | 2.3.1.21 | CPT1A or CPT1C or CPT1B | -
carnitine O-palmitoyltransferase (hexacosanoylcarnitine) | CoA + hexacosanoylcarnitine ⇌ hexacosanoyl-CoA + L-carnitine | cytosol | 2.3.1.21 | CPT1A or CPT1C or CPT1B | -
solute carrier (hexacosanoylcarnitine) | hexacosanoylcarnitine [endoplasmic reticulum] + L-carnitine [cytosol] ⇌ hexacosanoylcarnitine [cytosol] + L-carnitine [endoplasmic reticulum] | several | - | SLC22A5 | -
carnitine O-acetyltransferase (hexacosanoylcarnitine) | CoA + hexacosanoylcarnitine ⇌ hexacosanoyl-CoA + L-carnitine | endoplasmic reticulum | 2.3.1.7 | CRAT | -
solute carrier (hexacosenoylcarnitine) | hexacosenoylcarnitine [endoplasmic reticulum] + L-carnitine [cytosol] ⇌ hexacosenoylcarnitine [cytosol] + L-carnitine [endoplasmic reticulum] | several | - | SLC22A5 | -
carnitine O-palmitoyltransferase (hexacosenoylcarnitine) | CoA + hexacosenoylcarnitine ⇌ hexacosenoyl-CoA + L-carnitine | cytosol | 2.3.1.21 | CPT1A or CPT1C or CPT1B | -
carnitine O-palmitoyltransferase ((9Z,12Z,15Z,18Z,21Z)-tetracosapentaenoyl-CoA) | (9Z,12Z,15Z,18Z,21Z)-tetracosapentaenoyl-CoA + L-carnitine ⇌ (9Z,12Z,15Z,18Z,21Z)-tetracosapentaenoylcarnitine + CoA | cytosol | 2.3.1.21 | CPT1A or CPT1C or CPT1B | -
solute carrier ((9Z,12Z,15Z,18Z,21Z)-tetracosapentaenoylcarnitine) | (9Z,12Z,15Z,18Z,21Z)-tetracosapentaenoylcarnitine [cytosol] + L-carnitine [endoplasmic reticulum] ⇌ (9Z,12Z,15Z,18Z,21Z)-tetracosapentaenoylcarnitine [endoplasmic reticulum] + L-carnitine [cytosol] | several | - | SLC22A5 | -
carnitine O-acetyltransferase ((9Z,12Z,15Z,18Z,21Z)-tetracosapentaenoyl-CoA) | (9Z,12Z,15Z,18Z,21Z)-tetracosapentaenoyl-CoA + L-carnitine ⇌ (9Z,12Z,15Z,18Z,21Z)-tetracosapentaenoylcarnitine + CoA | endoplasmic reticulum | 2.3.1.7 | CRAT | -
carnitine O-palmitoyltransferase ((9Z,12Z,15Z,18Z)-tetracosatetraenoyl-CoA) | (9Z,12Z,15Z,18Z)-tetracosatetraenoyl-CoA + L-carnitine ⇌ (9Z,12Z,15Z,18Z)-tetracosatetraenoylcarnitine + CoA | cytosol | 2.3.1.21 | CPT1A or CPT1B | -
solute carrier ((9Z,12Z,15Z,18Z)-tetracosatetraenoylcarnitine) | (9Z,12Z,15Z,18Z)-tetracosatetraenoylcarnitine [cytosol] + L-carnitine [endoplasmic reticulum] ⇌ (9Z,12Z,15Z,18Z)-tetracosatetraenoylcarnitine [endoplasmic reticulum] + L-carnitine [cytosol] | several | - | SLC22A5 | -
carnitine O-acetyltransferase ((9Z,12Z,15Z,18Z)-tetracosatetraenoyl-CoA) | (9Z,12Z,15Z,18Z)-tetracosatetraenoyl-CoA + L-carnitine ⇌ (9Z,12Z,15Z,18Z)-tetracosatetraenoylcarnitine + CoA | endoplasmic reticulum | 2.3.1.7 | CRAT | -
carnitine O-palmitoyltransferase ((6Z,9Z,12Z,15Z,18Z)-tetracosapentaenoyl-CoA) | (6Z,9Z,12Z,15Z,18Z)-tetracosapentaenoyl-CoA + L-carnitine ⇌ (6Z,9Z,12Z,15Z,18Z)-tetracosapentaenoylcarnitine + CoA | cytosol | 2.3.1.21 | CPT1A or CPT1C or CPT1B | -
solute carrier ((6Z,9Z,12Z,15Z,18Z)-tetracosapentaenoylcarnitine) | (6Z,9Z,12Z,15Z,18Z)-tetracosapentaenoylcarnitine [cytosol] + L-carnitine [endoplasmic reticulum] ⇌ (6Z,9Z,12Z,15Z,18Z)-tetracosapentaenoylcarnitine [endoplasmic reticulum] + L-carnitine [cytosol] | several | - | SLC22A5 | -
carnitine O-acetyltransferase ((6Z,9Z,12Z,15Z,18Z)-tetracosapentaenoyl-CoA) | (6Z,9Z,12Z,15Z,18Z)-tetracosapentaenoyl-CoA + L-carnitine ⇌ (6Z,9Z,12Z,15Z,18Z)-tetracosapentaenoylcarnitine + CoA | endoplasmic reticulum | 2.3.1.7 | CRAT | -
carnitine O-palmitoyltransferase | (6Z,9Z,12Z,15Z,18Z,21Z)-tetracosahexaenoyl-CoA + L-carnitine ⇌ (6Z,9Z,12Z,15Z,18Z,21Z)-tetracosahexaenoylcarnitine + CoA | cytosol | 2.3.1.21 | CPT1A or CPT1C or CPT1B | -
solute carrier ((6Z,9Z,12Z,15Z,18Z,21Z)-tetracosahexaenoylcarnitine) | (6Z,9Z,12Z,15Z,18Z,21Z)-tetracosahexaenoylcarnitine [cytosol] + L-carnitine [endoplasmic reticulum] ⇌ (6Z,9Z,12Z,15Z,18Z,21Z)-tetracosahexaenoylcarnitine [endoplasmic reticulum] + L-carnitine [cytosol] | several | - | SLC22A5 | -
carnitine O-acetyltransferase ((6Z,9Z,12Z,15Z,18Z,21Z)-tetracosahexaenoyl-CoA) | (6Z,9Z,12Z,15Z,18Z,21Z)-tetracosahexaenoyl-CoA + L-carnitine ⇌ (6Z,9Z,12Z,15Z,18Z,21Z)-tetracosahexaenoylcarnitine + CoA | endoplasmic reticulum | 2.3.1.7 | CRAT | -
carnitine O-acetyltransferase (hexacosenoylcarnitine) | CoA + hexacosenoylcarnitine ⇌ hexacosenoyl-CoA + L-carnitine | endoplasmic reticulum | 2.3.1.7 | CRAT | -